# Integrated stress response (ISR) signaling pathway - Bifidobacterium longum subsp. longum JCM 1217
KEGG pathway blm04156
Organism: Bifidobacterium longum subsp. longum JCM 1217 (Prokaryotes > Bacteria > Actinomycetota > Bifidobacterium)
Genes are placed on KEGG's reference pathway by orthology. The organism may not use every step.
Class: Cellular Processes > Cell growth and death

Genes
  BLLJ_tRNA10: tRNA-Met [K14230]
  BLLJ_tRNA31: tRNA-Met [K14230]
  BLLJ_tRNA58: tRNA-Met [K14230]
  BLLJ_tRNA67: tRNA-Met [K14230]
  BLLJ_0121: chaperone DnaK [K04043]
  BLLJ_1448: chaperonin GroEL [K04077; EC 5.6.1.7]
